SPHINGOLIPID METABOLISM in an organism or community that the file does not name
Subsystem of reduced_model_S23 (LewisLabUCSD/iCHO3K), a genome-scale metabolic model of an organism or community that the file does not name. It holds 64 reactions and 106 genes.

- galactosyl glucosyl ceramide + udpgalactose → H+ + udp c9h11n2o12p2 + trihexosyl ceramide in the cytosol. Lactosylceramide 4-alpha-galactosyltransferase, encoded by A4galt.
- h2o + n-acylsphingosine → r total + sphingosine cytosol in the endoplasmic reticulum. Alkaline Ceramidase 1 (Acer1) Or Alkaline Ceramidase 3 (Acer3), encoded by Acer1 or Acer3.
- h2o + dihydroceramide → r total + sphinganine in the Golgi apparatus. Alkaline Ceramidase 2 (Acer2) Or Alkaline Ceramidase 3 (Acer3), encoded by Acer2 or Acer3.
- h2o + phytoceramide → r total + phytosphingosine in the Golgi apparatus. Alkaline Ceramidase 3 (Acer3) Or Alkaline Ceramidase 2 (Acer2), encoded by Acer3 or Acer2.
- h2o + phytoceramide → r total + phytosphingosine in the endoplasmic reticulum. Alkaline Ceramidase 3 (Acer3), encoded by Acer3.
- h2o + sulfatide galactocerebroside → H+ + sulfate + d-galactosyl-n-acylsphingosine in the lysosome. Arylsulfatase A, encoded by Arsa.
- h2o + d-galactosyl-n-acylsphingosine → d-galactose + n-acylsphingosine in the lysosome. Galactocerebrosidase, encoded by Galc.
- h2o + n-acylsphingosine → rtotal c + sphingosine cytosol in the lysosome. N-acylsphingosine amidohydrolase, encoded by Asah1.
- udp-n-acetyl-d-galactosamine + trihexosyl ceramide → H+ + udp c9h11n2o12p2 + globoside in the Golgi apparatus. Beta-1,3-galactosyltransferase 3, encoded by B3galnt1.
- udpgalactose + globoside → H+ + udp c9h11n2o12p2 + galactosylgloboside in the Golgi apparatus. Beta-1,3-galactosyltransferase 5, encoded by B3galt5.
- udp-n-acetyl-d-glucosamine + galactosylgloboside → H+ + udp c9h11n2o12p2 + glcnac-gal globoside in the Golgi apparatus. UDP-GlcNAc:betaGal beta-1,3-N-acetylglucosaminyltransferase 3, Golgi apparatus, encoded by Gcnt3 or LOC100760161 or LOC100764057.
- udpgalactose + glcnac-gal globoside → H+ + udp c9h11n2o12p2 + gal-glcnac-gal globoside in the Golgi apparatus. UDP-GlcNAc:betaGal beta-1,3-N-acetylglucosaminyltransferase 3, Golgi apparatus, encoded by B4galt1 or B4galt2 or B4galt3 or B4galt4.
- udp-n-acetyl-d-galactosamine + globoside → H+ + udp c9h11n2o12p2 + alpha galnac globoside in the Golgi apparatus. globoside alpha-1,3-N-acetylgalactosaminyltransferase 1, encoded by Gbgt1.
- udpgalactose + d-glucosyl-n-acylsphingosine → H+ + udp c9h11n2o12p2 + galactosyl glucosyl ceramide in the Golgi apparatus. UDP-GlcNac:Betagal Beta-1, 3-N-Acetylglucosaminyltransferase 3, Golgi Apparatus, encoded by B3gnt3.
- galactosyl glucosyl ceramide + cmp-n-acetylneuraminate → H+ + cmp c9h12n3o8p + alpha-n-acetylneuraminosyl-(2->3)-beta-d-galactosyl-(1->4)-beta-d-glucosylceramide(1-); gm3 in the Golgi apparatus. Lactosylceramide alpha-2,3-sialyltransferase, Golgi apparatus, encoded by St3gal5.
- cmp-n-acetylneuraminate + alpha-n-acetylneuraminosyl-(2->3)-beta-d-galactosyl-(1->4)-beta-d-glucosylceramide(1-); gm3 → H+ + cmp c9h12n3o8p + gd3 in the Golgi apparatus. Beta-galactoside alpha-2,3-sialyltransferase, encoded by St8sia1.
- acetyl-coa + gd3 → CoA + 9-o-acetylated gd3 in the Golgi apparatus. Ganglioside O-acetylation, encoded by Slc33a1.
- h2o + gd1b → d-galactose + gd2 in the lysosome. Beta-Galactosidase, Lysosomal, encoded by Glb1.
- h2o + gd2 → n-acetyl-d-galactosamine + gd3 in the lysosome. Hexosaminidase A, Lysosomal, encoded by (Hexa and LOC100756663) or LOC100756951 or LOC100766960.
- digalactosylceramide + 3'-phosphoadenosine 5'-phosphosulfate; (2r,3s,4r,5r)-5-(6-amino-9h-purin-9-yl)-4-hydroxy-2-({[(sulfonatooxy)phosphinato]oxy}methyl)oxolan-3-yl phosphate → H+ + adenosine 3',5'-bismonophosphate + digalactosylceramidesulfate in the Golgi apparatus. Galactosylceramide sulfotransferase (EC 2.8.2.11), encoded by Gal3st1 or Gal3st2.
- acetyl-coa + gd3 → CoA + 9-o-acetylated gd3 in the cytosol. Ganglioside O-acetylation, encoded by Slc33a1.
- acetyl-coa + gt3 → CoA + 9-o-acetylated gt3 in the cytosol. Ganglioside O-acetylation, encoded by Slc33a1.
- acetyl-coa + gt3 → CoA + 9-o-acetylated gt3 in the Golgi apparatus. Ganglioside O-acetylation, encoded by Slc33a1.
- h2o + d-glucosyl-n-acylsphingosine → d-glucose + n-acylsphingosine in the cytosol. Glucosylceramidase, encoded by Gba1 or Gba2.
- atp c10h12n5o13p3 + n-acylsphingosine → H+ + adp c10h12n5o10p2 + ceramide 1-phosphate(2-) in the cytosol. Ceramide kinase, encoded by Cerk.
- H+ + CoA + n-acylsphingosine → sphingosine cytosol + rtotal2coa c in the cytosol. Sphingosine N-Acyltransferase, encoded by Cers4 or Cers5 or Cers2 or Cers3 or Cers6 or Cers1.
- sphinganine c18h40no2 + rtotal2coa c → H+ + CoA + dihydroceramide in the cytosol. Sphingosine N-Acyltransferase, encoded by Cers4 or Cers5 or Cers2 or Cers3 or Cers6 or Cers1.
- H+ + o2 + NADPH + dihydroceramide → h2o + NADP+ + phytoceramide in the cytosol. Sphingolipid C-4 Hydroxylase (Des2), encoded by Degs2.
- H+ + o2 + NADPH + dihydroceramide → h2o + NADP+ + phytoceramide-pool in the cytosol. HMR_0715, encoded by Degs2.
- H+ + h2o + phytoceramide-pool → r total 2 position + phytosphingosine in the cytosol. Phytoceramide Amidohydrolase, encoded by Acer3 or Asah1 or Acer1 or Acer2 or Asah2.
- H+ + h2o + dihydroceramide ⇌ sphinganine c18h40no2 + r total 2 position in the cytosol. Ceramidase, encoded by Acer3 or Asah1 or Acer1 or Acer2 or Asah2.
- atp c10h12n5o13p3 + sphinganine c18h40no2 → H+ + adp c10h12n5o10p2 + sphinganine 1 phosphate c18h39no5p in the cytosol. sphingolipid long chain base kinase (sphinganine) (EC 2.7.1.91), encoded by Sphk2 or Sphk1.
- h2o + sphinganine 1 phosphate c18h39no5p → phosphate + sphinganine c18h40no2 in the cytosol. 3-sn-phosphatidate phosphohydrolase Sphingolipid metabolism EC:3.1.3.4, encoded by Sgpp1 or Sgpp2.
- atp c10h12n5o13p3 + phytosphingosine → H+ + adp c10h12n5o10p2 + phytosphingosine-1-phosphate in the cytosol. Sphingosine Kinase 1, encoded by Sphk1.
- atp c10h12n5o13p3 + sphingosine cytosol → H+ + adp c10h12n5o10p2 + sphingosine 1-phosphate in the cytosol. sphingosine kinase 2 (EC 2.7.1.91), encoded by Sphk2 or Sphk1.
- sphingosine 1-phosphate → ethanolamine phosphate c2h7no4p + hexadecenal in the cytosol. sphinganine-1-phosphate palmitaldehyde-lyase, encoded by Sgpl1.
- H+ + NADPH + hexadecenal → NADP+ + hexadecanal c16h32o in the cytosol. hexadecanal:NADP+ delta2-oxidoreductase, no gene assigned.
- phosphatidylcholine + n-acylsphingosine → Diacylglycerol + sphingomyelin betaine in the cytosol. Sphingomyelin synthase (cho), encoded by Sgms1 or Sgms2.
- h2o + sphingomyelin betaine → H+ + n-acylsphingosine + choline phosphate c5h13no4p in the cytosol. Sphingomyelin Phosphodiesterase, encoded by Smpd3 or Smpd2 or Smpd4 or Smpd1 or Enpp7.
- h2o + sphingomyelin betaine → rtotal c + sphingosylphosphorylcholine in the cytosol. sphingomyelin deacylase, no gene assigned.
- h2o + sphingosylphosphorylcholine → H+ + choline phosphate c5h13no4p + sphingosine cytosol in the cytosol. sphingomyelinase, encoded by Smpd2.
- h2o + digalactosylceramide → d-galactose + d-galactosyl-n-acylsphingosine in the lysosome. galactosidase, alpha, encoded by Gla.
- H+ + udp c9h11n2o12p2 + alpha galnac globoside → udp-n-acetyl-d-galactosamine + globoside in the lysosome. N-acetylgalactosaminidase, alpha-, encoded by Naga.
- h2o + alpha-n-acetylneuraminosyl-(2->3)-beta-d-galactosyl-(1->4)-beta-d-glucosylceramide(1-); gm3 → n-acetylneuraminate + galactosyl glucosyl ceramide in the lysosome. Sialidase, Lysosomal (Neu1), encoded by Glb1 and Neu1 and Ctsa and Galns.
- h2o + galactosyl glucosyl ceramide → d-galactose + d-glucosyl-n-acylsphingosine in the lysosome. Beta-galactosidase, encoded by (Galns and Glb1 and Ctsa) or (Glb1 and Ctsa).
- h2o + d-glucosyl-n-acylsphingosine → d-glucose + n-acylsphingosine in the lysosome. Glucosylceramidase, encoded by Gba1.
- h2o + gt1b → n-acetylneuraminate + gd1b in the cytosol. Sialidase, Cytosol (Neu2), encoded by Neu2.
- h2o + ganglioside gm1 → n-acetylneuraminate + gibberellin a1(1-) in the cytosol. Sialidase, Cytosol (Neu2), encoded by Neu2.
- h2o + n-acetylneuraminosyl-d-galactosyl-n-acetyl-d-galactosaminyl-(n-acetylneuraminosyl)-d-galactosyl-d-glucosylceramide dianion → ganglioside gm1 + n-acetylneuraminate in the extracellular space. Sialidase, Plasma Membrane (Neu3), encoded by Neu3.
- h2o + gd2 → n-acetyl-beta-d-galactosaminyl-(1->4)-[alpha-n-acetylneuraminosyl-(2->3)]-beta-d-galactosyl-beta-d-glucosyl-(1<->1)-ceramide anion + n-acetylneuraminate in the extracellular space. Sialidase, Plasma Membrane (Neu3), encoded by Neu3.
- h2o + n-acetyl-beta-d-galactosaminyl-(1->4)-[alpha-n-acetylneuraminosyl-(2->3)]-beta-d-galactosyl-beta-d-glucosyl-(1<->1)-ceramide anion → n-acetyl-d-galactosamine + alpha-n-acetylneuraminosyl-(2->3)-beta-d-galactosyl-(1->4)-beta-d-glucosylceramide(1-); gm3 in the extracellular space. Hexosaminidase A, Plasma Membrane, encoded by (Hexa and LOC100756663) or LOC100756951 or (LOC100766960 and Gm2a).
- h2o + alpha-n-acetylneuraminosyl-(2->3)-beta-d-galactosyl-(1->4)-beta-d-glucosylceramide(1-); gm3 → galactosyl glucosyl ceramide + n-acetylneuraminate in the extracellular space. Sialidase, Plasma Membrane (Neu3), encoded by Neu3.
- h2o + galactosyl glucosyl ceramide → d-galactose + d-glucosyl-n-acylsphingosine in the extracellular space. Beta-Galactosidase, Plasma Membrane, encoded by Glb1.
- h2o + n-acetylneuraminosyl-d-galactosyl-n-acetyl-d-galactosaminyl-(n-acetylneuraminosyl)-d-galactosyl-d-glucosylceramide dianion → n-acetylneuraminate + ganglioside gm1 in the nucleus. Sialidase, Nucleus (Neu3 Or Neu1), encoded by Neu3 or Neu1.
- h2o + gm1b → n-acetylneuraminate + gibberellin a1(1-) in the extracellular space. Sialidase, Plasma Membrane (Neu3), encoded by Neu3.
- h2o + sphinganine 1 phosphate c18h39no5p → phosphate + sphinganine c18h40no2 in the endoplasmic reticulum. sphingoid base-phosphate phosphatase (sphinganine 1-phosphatase), endoplasmic reticulum (EC 3.1.3, 3.1.3.-, 3.1.3.4), encoded by Sgpp1 or Sgpp2.
- h2o + sphingosine 1-phosphate → phosphate + sphingosine cytosol in the endoplasmic reticulum. sphingoid base-phosphate phosphatase (sphinganine 1-phosphatase), endoplasmic reticulum (EC 3.1.3.4), encoded by Sgpp1 or Sgpp2.
- H+ + l-serine + palmitoyl-coa (n-c16:0coa) → co2 + CoA + 3 dehydrosphinganine c18h38no2 in the cytosol. serine C-palmitoyltransferase (EC 2.3.1.50), encoded by (Sptlc1 and Sptlc2) or (Sptlc1 and Sptlc3).
- H+ + NADPH + 3 dehydrosphinganine c18h38no2 → NADP+ + sphinganine c18h40no2 in the cytosol. 3-Dehydrosphinganine reductase (EC 1.1.1.102), encoded by Kdsr.
- h2o + sphingosine 1-phosphate → H+ + hexadecanoate (n-c16:0) + ethanolamine phosphate c2h7no4p in the endoplasmic reticulum. Sphingosine-1-phosphate lyase, encoded by Sgpl1.
- h2o + sphingomyelin betaine → H+ + choline phosphate c5h13no4p + n-acylsphingosine in the lysosome. sphingomyelin phosphodiesterase 3, neutral membrane (neutral sphingomyelinase II), encoded by Smpd1.
- n-acylsphingosine + phosphatidylcholine → sphingomyelin betaine + Diacylglycerol in the Golgi apparatus. Sphingomyelin Synthase 1 Or Sphingomyelin Synthase 2, encoded by Sgms2 or Sgms1.
- udpglucose + n-acylsphingosine → H+ + udp c9h11n2o12p2 + d-glucosyl-n-acylsphingosine in the endoplasmic reticulum. Ceramide glucosyltransferase, encoded by Ugcg.
- d-glucosyl-n-acylsphingosine + udpgalactose → H+ + udp c9h11n2o12p2 + galactosyl glucosyl ceramide in the endoplasmic reticulum. HMR 0765, encoded by Glt8d1 or B4galt7 or Pigv or Pigb or Pomgnt1 or B4galt1 or Uggt2 or Galntl5 or Galnt7 or B4galt2 or A4gnt or B4galt6 or Glt8d2 or B4galt4 or LOC100760777 or Stt3a or Uggt1 or B4galnt3 or Pigm or Ogt or Gbgt1 or B3gnt7 or B4galt5 or B4galt3 or B3galt2 or B3galnt2 or Poglut1 or Stt3b or B4galnt2 or Mgat5b or B3gnt2 or B3galt1 or Fut9 or Fut10 or B3gntl1 or B3gnt4 or B3gnt5 or B3gnt8 or B3gnt3 or Fut7 or B3galt5 or B3glct or Fut4 or Fut11 or B3gnt6 or LOC100761532 or Mgat4d or B3gnt9 or Alg1.